R_gnavus (DriesClose/Validation-PaRMMoSaHN): PWY-8189
Organism: an organism or community that the file does not name
4 reactions and 5 genes.

1. L-Alanine:2-oxoglutarate aminotransferase (rxn00191_c0), EC 2.6.1.2
   2-Oxoglutarate + L-Alanine <=> Pyruvate + L-Glutamate  (cytosol)
   Genes: BPNJPA_09290 or BPNJPA_14310

2. pyruvate ferredoxin oxidoreductase (rxn05938_c0), EC 1.2.7.1, 1.2.7.2
   H+ + CO2 + Acetyl-CoA + 2 Reducedferredoxin <=> Pyruvate + CoA + 2 Oxidizedferredoxin  (cytosol)

3. PDH2 (rxn10951_c0), EC 1.2.7.1, 1.2.7.2
   2 H+ + Pyruvate + FMN + CoA => CO2 + Acetyl-CoA + FMNH2  (cytosol)

4. 2-oxobutanoate:ferredoxin 2-oxidoreductase (CoA-propionylating) (rxn05940_c0), EC 1.2.7.1, 1.2.7.2
   CoA + 2-Oxobutyrate + 2 Oxidizedferredoxin => H+ + CO2 + Propionyl-CoA + 2 Reducedferredoxin  (cytosol)
   Genes: BPNJPA_01530 or BPNJPA_04975 or BPNJPA_11495

Genes: BPNJPA_09290, BPNJPA_14310, BPNJPA_01530, BPNJPA_04975, BPNJPA_11495